iCBI665 (debolina27/UCYN-A-symbiosis-metabolic-modeling): Terpenoid backbone biosynthesis
Organism: an organism or community that the file does not name
13 reactions and 7 genes.
The model file names no subsystems; reactions are grouped by the subsystem or pathway that their identifiers have in BiGG, VMH, KEGG or MetaCyc, so a group may be only a fragment of its pathway.

1. 1-hydroxy-2-methyl-2-(E)-butenyl 4-diphosphate reductase (ipdp), EC 1.17.1.2
   1-Hydroxy-2-methyl-2-butenyl 4-diphosphate + H+ + NADH -> Isopentenyldiphosphate + NAD + H2O  (cytosol)
   Genes: UCYN_05960

2. di-trans,poly-cis-Decaprenyl-diphosphate:isopentenyl-diphosphate, EC 2.5.1.31
   trans,trans,cis-Geranylgeranyl diphosphate + 7 Isopentenyldiphosphate -> 7 PPi + Bactoprenyl diphosphate  (cytosol)
   Genes: UCYN_03140

3. Geranyl-diphosphate:isopentenyl-diphosphate geranyltrans-transferase, EC 2.5.1.10
   Geranyldiphosphate + Isopentenyldiphosphate -> PPi + Farnesyldiphosphate  (cytosol)
   Genes: UCYN_00870

4. trans,trans-Farnesyl-diphosphate:isopentenyl-diphosphate, EC 2.5.1.29
   Farnesyldiphosphate + Isopentenyldiphosphate -> PPi + Geranylgeranyl diphosphate  (cytosol)
   Genes: UCYN_00870

5. Geranylgeranyl reductase, EC 1.3.1.83
   3 NADPH + 3 H+ + Geranylgeranyl diphosphate -> 3 NADP + Phytyl diphosphate  (cytosol)
   Genes: UCYN_09570

6. Dimethylallyl-diphosphate:isopentenyl-diphosphate, EC 2.5.1.1
   DMAPP + Isopentenyldiphosphate -> PPi + Geranyldiphosphate  (cytosol)
   Genes: UCYN_00870

7. 1-Deoxy-D-xylulose-5-phosphate isomeroreductase, EC 1.1.1.267
   NADP + 2-C-methyl-D-erythritol4-phosphate <-> NADPH + H+ + 1-deoxy-D-xylulose5-phosphate  (cytosol)
   Genes: UCYN_00200

8. 1-hydroxy-2-methyl-2-(E)-butenyl 4-diphosphate reductase (ipdp) (NADP), EC 1.17.1.2
   NADPH + 1-Hydroxy-2-methyl-2-butenyl 4-diphosphate + H+ -> Isopentenyldiphosphate + H2O + NADP  (cytosol)
   Genes: UCYN_05960

9. CTP: 2-C-Methyl-D-erythritol 4-phosphate cytidylyltransferase, EC 2.7.7.60
   H+ + CTP + 2-C-methyl-D-erythritol4-phosphate -> PPi + 4--cytidine5-diphospho-2-C-methyl-D-erythritol  (cytosol)
   Genes: UCYN_05070

10. ATP: 4-(Cytidine 5'-diphospho)-2-C-methyl-D-erythritol, EC 2.7.1.148
   4--cytidine5-diphospho-2-C-methyl-D-erythritol + ATP -> ADP + 2-phospho-4--cytidine5-diphospho-2-C-methyl-D-erythritol  (cytosol)
   Genes: UCYN_08710

11. 2-Phospho-4-(cytidine 5'-diphospho)-2-C-methyl-D-erythritol, EC 4.6.1.12
   2-phospho-4--cytidine5-diphospho-2-C-methyl-D-erythritol -> 2-C-methyl-D-erythritol2-4-cyclodiphosphate + CMP  (cytosol)
   Genes: UCYN_05070

12. dimethyallyl diphosphate:NADP+ oxidoreductase, EC 1.17.1.2
   NADPH + 1-Hydroxy-2-methyl-2-butenyl 4-diphosphate + H+ -> DMAPP + H2O + NADP  (cytosol)
   Genes: UCYN_05960

13. 1-hydroxy-2-methyl-2-(E)-butenyl 4-diphosphate reductase (dmpp), EC 1.17.1.2
   1-Hydroxy-2-methyl-2-butenyl 4-diphosphate + H+ + NADH -> DMAPP + NAD + H2O  (cytosol)
   Genes: UCYN_05960